A KEGG organism pathway
Organism: Helicobacter pylori oki673 (Prokaryotes > Bacteria > Campylobacterota > Helicobacter)
Projected from a reference pathway through KEGG orthologs, so not all of it need apply to this organism.
Only part of this genome's gene assignments is listed here.

Reaction sequence 1
(1) GTP => Formamidopyrimidine nucleoside triphosphate. GTP + H2O <=> Formamidopyrimidine nucleoside triphosphate (R00428, EC 3.5.4.16). Catalysed by GTP cyclohydrolase IA: HPOKI673_04700; GTP cyclohydrolase I: HPOKI673_04880.
(2) Formamidopyrimidine nucleoside triphosphate => 2,5-Diaminopyrimidine nucleoside triphosphate. Formamidopyrimidine nucleoside triphosphate + H2O <=> 2,5-Diaminopyrimidine nucleoside triphosphate + Formate (R05046, EC 3.5.4.16). Catalysed by GTP cyclohydrolase IA: HPOKI673_04700; GTP cyclohydrolase I: HPOKI673_04880.
(3) 2,5-Diaminopyrimidine nucleoside triphosphate <=> 2,5-Diamino-6-(5'-triphosphoryl-3',4'-trihydroxy-2'-oxopentyl)-amino-4-oxopyrimidine (R05048, EC 3.5.4.16). Catalysed by GTP cyclohydrolase IA: HPOKI673_04700; GTP cyclohydrolase I: HPOKI673_04880.
(4) 2,5-Diamino-6-(5'-triphosphoryl-3',4'-trihydroxy-2'-oxopentyl)-amino-4-oxopyrimidine => 7,8-Dihydroneopterin 3'-triphosphate. 7,8-Dihydroneopterin 3'-triphosphate + H2O <=> 2,5-Diamino-6-(5'-triphosphoryl-3',4'-trihydroxy-2'-oxopentyl)-amino-4-oxopyrimidine (R04639, EC 3.5.4.16). Catalysed by GTP cyclohydrolase IA: HPOKI673_04700; GTP cyclohydrolase I: HPOKI673_04880.
(5) 7,8-Dihydroneopterin 3'-triphosphate => 6-Carboxy-5,6,7,8-tetrahydropterin. 7,8-Dihydroneopterin 3'-triphosphate + H2O <=> 6-Carboxy-5,6,7,8-tetrahydropterin + Acetaldehyde + Triphosphate (R09959, EC 4.1.2.50). Catalysed by 6-pyruvoyltetrahydropterin/6-carboxytetrahydropterin synthase: HPOKI673_00385, HPOKI673_04720.
(6) 6-Carboxy-5,6,7,8-tetrahydropterin => 7-Carboxy-7-carbaguanine. 6-Carboxy-5,6,7,8-tetrahydropterin <=> 7-Carboxy-7-carbaguanine + Ammonia (R10002, EC 4.3.99.3). Catalysed by 7-carboxy-7-deazaguanine synthase: HPOKI673_04725.
(7) 7-Carboxy-7-carbaguanine => 7-Cyano-7-carbaguanine. 2 ATP + Ammonia + 7-Carboxy-7-carbaguanine <=> 2 AMP + 2 Diphosphate + 7-Cyano-7-carbaguanine (R09978, EC 6.3.4.20). Catalysed by 7-cyano-7-deazaguanine synthase: HPOKI673_03245.
(8) 7-Cyano-7-carbaguanine => 7-Aminomethyl-7-carbaguanine. 7-Aminomethyl-7-carbaguanine + 2 NADP+ <=> 7-Cyano-7-carbaguanine + 2 NADPH + 2 H+ (R07605, EC 1.7.1.13). Catalysed by 7-cyano-7-deazaguanine reductase: HPOKI673_07025.

Reaction sequence 2 (genes listed for only part of it)
(1) GTP => Formamidopyrimidine nucleoside triphosphate. Reaction R00428 (HPOKI673_04700, HPOKI673_04880), as in step 1 of reaction sequence 1.
(2) Formamidopyrimidine nucleoside triphosphate => 2,5-Diaminopyrimidine nucleoside triphosphate. Reaction R05046 (HPOKI673_04700, HPOKI673_04880), as in step 2 of reaction sequence 1.
(3) 2,5-Diaminopyrimidine nucleoside triphosphate => 2,5-Diamino-6-(5'-triphosphoryl-3',4'-trihydroxy-2'-oxopentyl)-amino-4-oxopyrimidine. Reaction R05048 (HPOKI673_04700, HPOKI673_04880), as in step 3 of reaction sequence 1.
(4) 2,5-Diamino-6-(5'-triphosphoryl-3',4'-trihydroxy-2'-oxopentyl)-amino-4-oxopyrimidine => 7,8-Dihydroneopterin 3'-triphosphate. Reaction R04639 (HPOKI673_04700, HPOKI673_04880), as in step 4 of reaction sequence 1.
(5) 7,8-Dihydroneopterin 3'-triphosphate => Dihydroneopterin phosphate. Reaction R04638.
(6) Dihydroneopterin phosphate => 7,8-Dihydroneopterin. Reaction R04621.
(7) 7,8-Dihydroneopterin => 6-(Hydroxymethyl)-7,8-dihydropterin. 7,8-Dihydroneopterin <=> Glycolaldehyde + 6-(Hydroxymethyl)-7,8-dihydropterin (R03504, EC 4.1.2.25). Catalysed by 7,8-dihydroneopterin aldolase/epimerase/oxygenase: HPOKI673_07555.
(8) 6-(Hydroxymethyl)-7,8-dihydropterin => 6-Hydroxymethyl-7,8-dihydropterin diphosphate. ATP + 6-(Hydroxymethyl)-7,8-dihydropterin <=> AMP + 6-Hydroxymethyl-7,8-dihydropterin diphosphate (R03503, EC 2.7.6.3). Catalysed by 2-amino-4-hydroxy-6-hydroxymethyldihydropteridine diphosphokinase: HPOKI673_02155.
(9) From the product of step 7: 6-(Hydroxymethyl)-7,8-dihydropterin => Dihydropteroate. 6-(Hydroxymethyl)-7,8-dihydropterin + 4-Aminobenzoate <=> Dihydropteroate + H2O (R03066, EC 2.5.1.15). Catalysed by dihydropteroate synthase: HPOKI673_06180.
(10) From the product of step 8: 6-Hydroxymethyl-7,8-dihydropterin diphosphate => Dihydropteroate. 6-Hydroxymethyl-7,8-dihydropterin diphosphate + 4-Aminobenzoate <=> Diphosphate + Dihydropteroate (R03067, EC 2.5.1.15). Catalysed by dihydropteroate synthase: HPOKI673_06180.
(11) Dihydropteroate => Dihydrofolate. ATP + Dihydropteroate + L-Glutamate <=> ADP + Orthophosphate + Dihydrofolate (R02237, EC 6.3.2.12, 6.3.2.17). Catalysed by dihydrofolate synthase / folylpolyglutamate synthase: HPOKI673_00220.
(12) Dihydrofolate <=> Tetrahydrofolate. Reaction R00936 or R00939.

Reaction sequence 3 (genes listed for only part of it)
(1) GTP => (8S)-3',8-Cyclo-7,8-dihydroguanosine 5'-triphosphate. GTP + S-Adenosyl-L-methionine + Reduced acceptor <=> (8S)-3',8-Cyclo-7,8-dihydroguanosine 5'-triphosphate + 5'-Deoxyadenosine + L-Methionine + Acceptor (R09394, EC 4.1.99.22). Catalysed by GTP 3',8-cyclase: HPOKI673_03890.
(2) (8S)-3',8-Cyclo-7,8-dihydroguanosine 5'-triphosphate => Precursor Z. (8S)-3',8-Cyclo-7,8-dihydroguanosine 5'-triphosphate + H2O <=> Precursor Z + Diphosphate (R11372, EC 4.6.1.17). Catalysed by cyclic pyranopterin monophosphate synthase: HPOKI673_04045.
(3) Precursor Z => Molybdopterin. Precursor Z + 2 Thiocarboxy-[sulfur-carrier protein] <=> Molybdopterin + 2 Sulfur-carrier protein (R09395, EC 2.8.1.12). Catalysed by molybdopterin synthase catalytic subunit: HPOKI673_04055.
(4) Molybdopterin => Adenylated molybdopterin. ATP + Molybdopterin <=> Diphosphate + Adenylated molybdopterin (R09726, EC 2.7.7.75). Catalysed by molybdopterin adenylyltransferase: HPOKI673_04050.
(5) Adenylated molybdopterin => Molybdoenzyme molybdenum cofactor. Reaction R09735.

Further reactions
  GTP => 2,5-Diamino-6-(5-phospho-D-ribosylamino)pyrimidin-4(3H)-one. GTP + 4 H2O <=> Formate + 2,5-Diamino-6-(5-phospho-D-ribosylamino)pyrimidin-4(3H)-one + 2 Orthophosphate (R00425, EC 3.5.4.25). Catalysed by GTP cyclohydrolase II: HPOKI673_04065; 3,4-dihydroxy 2-butanone 4-phosphate synthase / GTP cyclohydrolase II: HPOKI673_04075.
  7,8-Dihydroneopterin 3'-triphosphate => 6-Pyruvoyltetrahydropterin. 7,8-Dihydroneopterin 3'-triphosphate <=> 6-Pyruvoyltetrahydropterin + Triphosphate (R04286, EC 4.2.3.12). Catalysed by 6-pyruvoyltetrahydropterin/6-carboxytetrahydropterin synthase: HPOKI673_00385, HPOKI673_04720.
  7,8-Dihydroneopterin => 7,8-Dihydroxanthopterin. 7,8-Dihydroneopterin + Oxygen <=> 7,8-Dihydroxanthopterin + Formate + Glycolaldehyde (R11037, EC 1.13.11.81). Catalysed by 7,8-dihydroneopterin aldolase/epimerase/oxygenase: HPOKI673_07555.
  7,8-Dihydroneopterin <=> 7,8-Dihydromonapterin (R11073, EC 5.1.99.8). Catalysed by 7,8-dihydroneopterin aldolase/epimerase/oxygenase: HPOKI673_07555.
  Tetrahydrofolate <=> THF-L-glutamate. ATP + Tetrahydrofolate + L-Glutamate <=> ADP + Orthophosphate + THF-L-glutamate (R00942, EC 6.3.2.17). Catalysed by dihydrofolate synthase / folylpolyglutamate synthase: HPOKI673_00220.
  Molybdoenzyme molybdenum cofactor => Guanylyl molybdenum cofactor. Molybdoenzyme molybdenum cofactor + GTP <=> Guanylyl molybdenum cofactor + Diphosphate (R11581, EC 2.7.7.77). Catalysed by molybdenum cofactor guanylyltransferase: HPOKI673_03895.
  Chorismate => 4-Amino-4-deoxychorismate. Chorismate + L-Glutamine <=> 4-Amino-4-deoxychorismate + L-Glutamate (R01716, EC 2.6.1.85). Catalysed by para-aminobenzoate synthetase / 4-amino-4-deoxychorismate lyase: HPOKI673_01580.
  4-Amino-4-deoxychorismate => 4-Aminobenzoate. 4-Amino-4-deoxychorismate <=> 4-Aminobenzoate + Pyruvate (R05553, EC 4.1.3.38). Catalysed by para-aminobenzoate synthetase / 4-amino-4-deoxychorismate lyase: HPOKI673_01580.
  THF-polyglutamate <=> THF-polyglutamate. ATP + THF-polyglutamate(n) + L-Glutamate <=> ADP + Orthophosphate + THF-polyglutamate(n+1) (R04241, EC 6.3.2.17). Catalysed by dihydrofolate synthase / folylpolyglutamate synthase: HPOKI673_00220.

Name of this pathway: Folate biosynthesis - Helicobacter pylori oki673
KEGG pathway hpyg00790
Class: Metabolism > Metabolism of cofactors and vitamins

Modules complete in this genome
  PreQ1 biosynthesis, GTP => 7-Aminomethyl-7-deazaguanine (M00988)
